A KEGG organism pathway
Organism: Rothia kristinae (Prokaryotes > Bacteria > Actinomycetota > Rothia) (part 4 of 5)
Projected from a reference pathway through KEGG orthologs, so not all of it need apply to this organism.

Further reactions:
* L-Threonine <=> 2-Oxobutanoate. L-Threonine <=> 2-Oxobutanoate + Ammonia (R00996, EC 4.3.1.19). Catalysed by threonine dehydratase: I6G21_06500.
* Ammonia <=> L-Glutamine. ATP + L-Glutamate + Ammonia <=> ADP + Orthophosphate + L-Glutamine (R00253, EC 6.3.1.2). Catalysed by glutamine synthetase: I6G21_08050, glnA (I6G21_08220).
* Very-long-chain acyl-CoA <=> Very-long-chain alpha-carboxyacyl-CoA. ATP + Very-long-chain acyl-CoA + HCO3- <=> ADP + Orthophosphate + Very-long-chain alpha-carboxyacyl-CoA (R13256, EC 6.4.1.-). Catalysed by acetyl-CoA/propionyl-CoA/long-chain acyl-CoA carboxylase, biotin carboxylase, biotin carboxyl carrier protein: I6G21_03100, I6G21_06940; propionyl-CoA/long-chain acyl-CoA carboxylase carboxyl transferase subunit: I6G21_06965.
* (2R)-3-Sulfolactate <=> 3-Sulfopyruvate. (2R)-3-Sulfolactate + NAD+ <=> 3-Sulfopyruvate + NADH + H+ (R07136, EC 1.1.1.37). Catalysed by malate dehydrogenase: I6G21_08300.
* L-Arginine <=> L-Ornithine + Urea. L-Arginine + H2O <=> L-Ornithine + Urea (R00551, EC 3.5.3.1). Catalysed by arginase: I6G21_03710.
* Propanoyl-CoA <=> Propenoyl-CoA. Propanoyl-CoA + Oxygen <=> Propenoyl-CoA + Hydrogen peroxide (R12356, EC 1.3.3.6). Catalysed by acyl-CoA oxidase: I6G21_09355.
* Ascorbate <=> L-Ascorbate 6-phosphate. Protein N(pi)-phospho-L-histidine + Ascorbate <=> Protein histidine + L-Ascorbate 6-phosphate (R07671, EC 2.7.1.194). Catalysed by ascorbate PTS system EIIA or EIIAB component: I6G21_04600; ascorbate PTS system EIIC component: I6G21_04595.
* L-Serine <=> Pyruvate. L-Serine <=> Pyruvate + Ammonia (R00220, EC 4.3.1.17, 4.3.1.19). Catalysed by L-serine dehydratase: I6G21_01475; threonine dehydratase: I6G21_06500.
* 8-Amino-7-(carboxyamino)nonanoate <=> Dethiobiotin. 8-Amino-7-(carboxyamino)nonanoate + ATP <=> Dethiobiotin + ADP + Orthophosphate (R12934, EC 6.3.3.3). Catalysed by dethiobiotin synthetase: bioD.
* L-Glutamate + L-Cysteine <=> gamma-L-Glutamyl-L-cysteine. ATP + L-Glutamate + L-Cysteine <=> ADP + Orthophosphate + gamma-L-Glutamyl-L-cysteine (R00894, EC 6.3.2.2). Catalysed by glutamate---cysteine ligase / carboxylate-amine ligase: I6G21_01090.
* Glycolipid 4 <=> Glycolipid 5. UDP-alpha-D-galactofuranose + Glycolipid 4 <=> UDP + Glycolipid 5 (R12080, EC 2.4.1.288). Catalysed by galactofuranosylgalactofuranosylrhamnosyl-N-acetylglucosaminyl-diphospho-decaprenol beta-1,5/1,6-galactofuranosyltransferase: I6G21_00310.
* Sulfite <=> Hydrogen sulfide. Hydrogen sulfide + 6 Oxidized ferredoxin + 3 H2O <=> Sulfite + 6 Reduced ferredoxin + 6 H+ (R00859, EC 1.8.7.1). Catalysed by sulfite reductase (ferredoxin): I6G21_09825.
* alpha-D-Galactose <=> alpha-D-Galactose 1-phosphate. ATP + alpha-D-Galactose <=> ADP + alpha-D-Galactose 1-phosphate (R01092, EC 2.7.1.6). Catalysed by galactokinase: I6G21_04030.
* 2-Oxo-2,3-dihydrofuran-5-acetate <=> 3-Oxoadipate. 2-Oxo-2,3-dihydrofuran-5-acetate + H2O <=> 3-Oxoadipate (R02991, EC 3.1.1.24). Catalysed by 3-oxoadipate enol-lactonase: I6G21_00830.
* 1-Acyl-sn-glycerol 3-phosphate <=> Phosphatidate. Phosphatidate + CoA <=> 1-Acyl-sn-glycerol 3-phosphate + Acyl-CoA (R02241, EC 2.3.1.51). Catalysed by 1-acyl-sn-glycerol-3-phosphate acyltransferase: I6G21_07880, I6G21_09555, I6G21_10305.
* (S)-1-Pyrroline-5-carboxylate <=> L-Proline. L-Proline + NAD+ <=> (S)-1-Pyrroline-5-carboxylate + NADH + H+ (R01248, EC 1.5.1.2). Catalysed by pyrroline-5-carboxylate reductase: I6G21_01905.
* Phosphatidate <=> CDP-diacylglycerol. CTP + Phosphatidate <=> Diphosphate + CDP-diacylglycerol (R01799, EC 2.7.7.41). Catalysed by phosphatidate cytidylyltransferase: I6G21_07145.
* Dihydrolipoylprotein <=> Enzyme N6-(dihydrolipoyl)lysine. Dihydrolipoylprotein + Lipoyl-carrier protein E2 <=> Glycine cleavage system H + Enzyme N6-(dihydrolipoyl)lysine (R12432, EC 2.3.1.204). Catalysed by lipoyl-[GcvH]:protein N-lipoyltransferase: I6G21_09605.
* L-Arogenate <=> L-Phenylalanine. L-Arogenate <=> L-Phenylalanine + H2O + CO2 (R00691, EC 4.2.1.51). Catalysed by prephenate dehydratase: pheA.
* D-Glucose 1-phosphate <=> D-Glucose 6-phosphate (R08639, EC 5.4.2.2). Catalysed by phosphoglucomutase: I6G21_02990.
* Hexadecanoic acid <=> Palmitoyl-CoA. ATP + Hexadecanoic acid + CoA <=> AMP + Palmitoyl-CoA + Diphosphate (R01280, EC 6.2.1.3). Catalysed by long-chain-fatty-acid---CoA ligase: I6G21_02470, I6G21_07870.
* D-Ribose 5-phosphate <=> 5-Phospho-alpha-D-ribose 1-diphosphate. ATP + D-Ribose 5-phosphate <=> AMP + 5-Phospho-alpha-D-ribose 1-diphosphate (R01049, EC 2.7.6.1). Catalysed by ribose-phosphate pyrophosphokinase: I6G21_06700.
* D-Ribose 5-phosphate + D-Glyceraldehyde 3-phosphate + L-Glutamine <=> Pyridoxal phosphate. D-Ribose 5-phosphate + D-Glyceraldehyde 3-phosphate + L-Glutamine <=> Pyridoxal phosphate + L-Glutamate + 3 H2O + Orthophosphate (R10089, EC 4.3.3.6). Catalysed by pyridoxal 5'-phosphate synthase pdxS subunit: pdxS (I6G21_03335); pyridoxal 5'-phosphate synthase pdxT subunit: pdxT (I6G21_03340).
* 2-Oxoadipate <=> Glutaryl-CoA. 2-Oxoadipate + CoA + NAD+ <=> Glutaryl-CoA + CO2 + NADH + H+ (R01933, EC 1.2.1.-). Catalysed by dihydrolipoyl dehydrogenase: lpdA.
* 3-Dehydroshikimate <=> 3,4-Dihydroxybenzoate. 3-Dehydroshikimate <=> 3,4-Dihydroxybenzoate + H2O (R01627, EC 4.2.1.118). Catalysed by 3-dehydroshikimate dehydratase: I6G21_01430.
* Malonyl-[acyl-carrier protein] + Hexadecanoyl-[acp] <=> 3-Oxostearoyl-[acp]. Hexadecanoyl-[acp] + Malonyl-[acyl-carrier protein] <=> 3-Oxostearoyl-[acp] + Acyl-carrier protein + CO2 (R07762, EC 2.3.1.179). Catalysed by 3-oxoacyl-[acyl-carrier-protein] synthase II: I6G21_10065.
* 3-Oxostearoyl-[acp] <=> (3R)-3-Hydroxyoctadecanoyl-[acyl-carrier protein]. 3-Oxostearoyl-[acp] + NADPH + H+ <=> (3R)-3-Hydroxyoctadecanoyl-[acyl-carrier protein] + NADP+ (R07763, EC 1.1.1.100). Catalysed by 3-oxoacyl-[acyl-carrier protein] reductase: I6G21_09340, I6G21_09420.
* Retinol <=> Retinal. Retinol + NAD+ <=> Retinal + NADH + H+ (R02124, EC 1.1.1.1). Catalysed by alcohol dehydrogenase, propanol-preferring: adhP (I6G21_04335).
* CoA <=> Acyl-carrier protein. CoA + Apo-[acyl-carrier protein] <=> Adenosine 3',5'-bisphosphate + Acyl-carrier protein (R01625, EC 2.7.8.7). Catalysed by holo-[acyl-carrier protein] synthase: I6G21_01140.
* Acetoacetyl-CoA <=> (S)-3-Hydroxybutanoyl-CoA. (S)-3-Hydroxybutanoyl-CoA + NADP+ <=> Acetoacetyl-CoA + NADPH + H+ (R01976, EC 1.1.1.157). Catalysed by 3-hydroxybutyryl-CoA dehydrogenase: I6G21_04570.
* 3-Oxopropanoate <=> beta-Alanine. beta-Alanine + 2-Oxoglutarate <=> 3-Oxopropanoate + L-Glutamate (R00908, EC 2.6.1.120, 2.6.1.19). Catalysed by 4-aminobutyrate aminotransferase / (S)-3-amino-2-methylpropionate transaminase / 5-aminovalerate transaminase: gabT; beta-alanine---2-oxoglutarate transaminase: I6G21_01575.
* Propanoyl-CoA <=> Propanoyl phosphate. Propanoyl-CoA + Orthophosphate <=> Propanoyl phosphate + CoA (R00921, EC 2.3.1.8). Catalysed by phosphate acetyltransferase: pta.
* Propanoyl-CoA <=> Enzyme N6-(S-propyldihydrolipoyl)lysine. Propanoyl-CoA + Enzyme N6-(dihydrolipoyl)lysine <=> CoA + Enzyme N6-(S-propyldihydrolipoyl)lysine (R10998, EC 2.3.1.168). Catalysed by 2-oxoisovalerate dehydrogenase E2 component (dihydrolipoyl transacylase): I6G21_02490.
* L-Glutamate <=> L-Glutamine. L-Glutamine + H2O <=> L-Glutamate + Ammonia (R00256, EC 3.5.1.2, 6.3.5.5). Catalysed by glutaminase: I6G21_04095; carbamoyl-phosphate synthase large subunit: carB; carbamoyl-phosphate synthase small subunit: carA; phosphoribosylformylglycinamidine synthase subunit PurQ / glutaminase: purQ.
* L-Glutamate <=> D-Glutamate (R00260, EC 5.1.1.3). Catalysed by glutamate racemase: I6G21_10495.
* 2-Oxoglutarate <=> L-Glutamate. 2 L-Glutamate + NADP+ <=> L-Glutamine + 2-Oxoglutarate + NADPH + H+ (R00114, EC 1.4.1.13). Catalysed by glutamate synthase (NADPH) large chain: gltB; glutamate synthase (NADPH) small chain: I6G21_08590.
* L-Glutamate <=> (S)-1-Pyrroline-5-carboxylate. (S)-1-Pyrroline-5-carboxylate + NAD+ + 2 H2O <=> L-Glutamate + NADH + H+ (R00707, EC 1.2.1.88). Catalysed by RHH-type transcriptional regulator, proline utilization regulon repressor / proline dehydrogenase / delta 1-pyrroline-5-carboxylate dehydrogenase: I6G21_07830.
* 2-Oxoglutarate <=> L-Glutamate. L-Glutamate + NAD+ + H2O <=> 2-Oxoglutarate + Ammonia + NADH + H+ (R00243, EC 1.4.1.2). Catalysed by glutamate dehydrogenase: I6G21_04545.
* (4R)-4-Hydroxy-2-oxoglutarate <=> L-erythro-4-Hydroxyglutamate. L-erythro-4-Hydroxyglutamate + 2-Oxoglutarate <=> (4R)-4-Hydroxy-2-oxoglutarate + L-Glutamate (R05052, EC 2.6.1.1). Catalysed by aspartate aminotransferase: I6G21_01540.
* L-erythro-4-Hydroxyglutamate <=> L-1-Pyrroline-3-hydroxy-5-carboxylate. L-1-Pyrroline-3-hydroxy-5-carboxylate + NAD+ + 2 H2O <=> L-erythro-4-Hydroxyglutamate + NADH + H+ (R04444, EC 1.2.1.88). Catalysed by RHH-type transcriptional regulator, proline utilization regulon repressor / proline dehydrogenase / delta 1-pyrroline-5-carboxylate dehydrogenase: I6G21_07830.
* L-erythro-4-Hydroxyglutamate <=> L-1-Pyrroline-3-hydroxy-5-carboxylate. L-1-Pyrroline-3-hydroxy-5-carboxylate + NADP+ + 2 H2O <=> L-erythro-4-Hydroxyglutamate + NADPH + H+ (R04445, EC 1.2.1.88). Catalysed by RHH-type transcriptional regulator, proline utilization regulon repressor / proline dehydrogenase / delta 1-pyrroline-5-carboxylate dehydrogenase: I6G21_07830.
* L-erythro-4-Hydroxyglutamate <=> L-4-Hydroxyglutamate semialdehyde. L-erythro-4-Hydroxyglutamate + NADH + H+ <=> L-4-Hydroxyglutamate semialdehyde + NAD+ + H2O (R05051, EC 1.2.1.88). Catalysed by RHH-type transcriptional regulator, proline utilization regulon repressor / proline dehydrogenase / delta 1-pyrroline-5-carboxylate dehydrogenase: I6G21_07830.
* Pyridoxine <=> Pyridoxine phosphate. ATP + Pyridoxine <=> ADP + Pyridoxine phosphate (R01909, EC 2.7.1.35). Catalysed by pyridoxine kinase: I6G21_02910.
* Pyruvate <=> (S)-Lactate. (S)-Lactate + 2 Ferricytochrome c <=> Pyruvate + 2 Ferrocytochrome c + 2 H+ (R00196, EC 1.1.2.3). Catalysed by L-lactate dehydrogenase (cytochrome): I6G21_02180.
* Acetate <=> Acetyl adenylate. ATP + Acetate <=> Diphosphate + Acetyl adenylate (R00316, EC 6.2.1.1). Catalysed by acetyl-CoA synthetase: acs, I6G21_05145.
* Acetyl adenylate <=> Acetyl-CoA. Acetyl adenylate + CoA <=> AMP + Acetyl-CoA (R00236, EC 6.2.1.1). Catalysed by acetyl-CoA synthetase: acs, I6G21_05145.
* Acetaldehyde <=> Acetate. Acetaldehyde + NADP+ + H2O <=> Acetate + NADPH + H+ (R00711, EC 1.2.1.-). Catalysed by aldehyde dehydrogenase: I6G21_04330.
* (R)-Lactate <=> Methylglyoxal. (R)-Lactate <=> Methylglyoxal + H2O (R09796, EC 4.2.1.130). Catalysed by D-lactate dehydratase / protein deglycase: hchA (I6G21_04740).
* Acetyl phosphate <=> Acetate. Acetyl phosphate + H2O <=> Acetate + Orthophosphate (R00317, EC 3.6.1.7). Catalysed by acylphosphatase: I6G21_02540.
* Pyruvate <=> Acetyl-CoA. Pyruvate + CoA + NAD+ <=> Acetyl-CoA + CO2 + NADH + H+ (R00209, EC 1.2.1.104). Catalysed by pyruvate dehydrogenase E1 component: aceE (I6G21_10050); dihydrolipoyl dehydrogenase: lpdA; pyruvate dehydrogenase E2 component (dihydrolipoyllysine-residue acetyltransferase): sucB (I6G21_08255).
* Pyruvate <=> (S)-Lactate. (S)-Lactate + NAD+ <=> Pyruvate + NADH + H+ (R00703, EC 1.1.1.27). Catalysed by L-lactate dehydrogenase: I6G21_09325.
* Pyruvate <=> (R)-Lactate. (R)-Lactate + NAD+ <=> Pyruvate + NADH + H+ (R00704, EC 1.1.1.28). Catalysed by D-lactate dehydrogenase (quinone): dld (I6G21_02970).
* Pyruvate <=> L-Cysteine. L-Cysteine + H2O <=> Hydrogen sulfide + Pyruvate + Ammonia (R00782, EC 4.4.1.13). Catalysed by cysteine-S-conjugate beta-lyase: I6G21_02590; cysteine-S-conjugate beta-lyase: I6G21_04105.
* L-Cystine <=> Thiocysteine. L-Cystine + H2O <=> Pyruvate + Ammonia + Thiocysteine (R02408, EC 4.4.1.13). Catalysed by cysteine-S-conjugate beta-lyase: I6G21_02590; cysteine-S-conjugate beta-lyase: I6G21_04105.
* L-Cysteate <=> 3-Sulfopyruvate. L-Cysteate + 2-Oxoglutarate <=> 3-Sulfopyruvate + L-Glutamate (R02433, EC 2.6.1.1). Catalysed by aspartate aminotransferase: I6G21_01540.
* D-Alanine <=> D-Alanyl-D-alanine. ATP + 2 D-Alanine <=> ADP + Orthophosphate + D-Alanyl-D-alanine (R01150, EC 6.3.2.4). Catalysed by D-alanine-D-alanine ligase: I6G21_10280.
* Pyruvate <=> Mercaptopyruvate. Mercaptopyruvate + Thioredoxin <=> Hydrogen sulfide + Pyruvate + Thioredoxin disulfide (R03105, EC 2.8.1.2). Catalysed by thiosulfate/3-mercaptopyruvate sulfurtransferase: I6G21_00785, I6G21_05020.
* Pyruvate <=> Acetate. Pyruvate + Ubiquinone + H2O <=> Acetate + Ubiquinol + CO2 (R03145, EC 1.2.5.1). Catalysed by pyruvate dehydrogenase (quinone): I6G21_06555.
* 3-Sulfinylpyruvate <=> 3-Sulfino-L-alanine. 3-Sulfino-L-alanine + 2-Oxoglutarate <=> 3-Sulfinylpyruvate + L-Glutamate (R02619, EC 2.6.1.1). Catalysed by aspartate aminotransferase: I6G21_01540.
* L-Cysteine + [Enzyme]-cysteine <=> [Enzyme]-S-sulfanylcysteine. [Enzyme]-cysteine + L-Cysteine <=> [Enzyme]-S-sulfanylcysteine + L-Alanine (R07460, EC 2.8.1.7). Catalysed by cysteine desulfurase: I6G21_00415.
* Pyruvate <=> (R)-Lactate. (R)-Lactate + Quinone <=> Pyruvate + Hydroquinone (R11591, EC 1.1.5.12). Catalysed by D-lactate dehydrogenase (quinone): dld.
* Mercaptopyruvate <=> L-Cysteine. L-Cysteine + 2-Oxoglutarate <=> Mercaptopyruvate + Glutamate (R00896, EC 2.6.1.1). Catalysed by aspartate aminotransferase: I6G21_01540.
* Phosphoenolpyruvate <=> Pyruvate. Nucleoside triphosphate + Pyruvate <=> NDP + Phosphoenolpyruvate (R02320, EC 2.7.1.40). Catalysed by pyruvate kinase: pyk.
* 2-Oxoglutarate <=> Succinyl-CoA. 2-Oxoglutarate + CoA + NAD+ <=> Succinyl-CoA + CO2 + NADH + H+ (R08549, EC 1.2.1.105). Catalysed by dihydrolipoyl dehydrogenase: lpdA; multifunctional 2-oxoglutarate metabolism enzyme: I6G21_00205.
* D-Glutamate <=> D-Glutamine. D-Glutamine + H2O <=> D-Glutamate + Ammonia (R01579, EC 3.5.1.2). Catalysed by glutaminase: I6G21_04095; phosphoribosylformylglycinamidine synthase subunit PurQ / glutaminase: purQ.
* Succinate semialdehyde <=> 2,4-Dihydroxyhept-2-enedioate. Succinate semialdehyde + Pyruvate <=> 2,4-Dihydroxyhept-2-enedioate (R01647, EC 4.1.2.52). Catalysed by 4-hydroxy-2-oxoheptanedioate aldolase: I6G21_04685.
* 2-Methylprop-2-enoyl-CoA <=> (S)-3-Hydroxyisobutyryl-CoA. 2-Methylprop-2-enoyl-CoA + H2O <=> (S)-3-Hydroxyisobutyryl-CoA (R04224, EC 4.2.1.17). Catalysed by enoyl-CoA hydratase: I6G21_05120.
* (S)-Methylmalonate semialdehyde <=> L-3-Aminoisobutanoate. L-3-Aminoisobutanoate + 2-Oxoglutarate <=> (S)-Methylmalonate semialdehyde + L-Glutamate (R04188, EC 2.6.1.22). Catalysed by 4-aminobutyrate aminotransferase / (S)-3-amino-2-methylpropionate transaminase / 5-aminovalerate transaminase: gabT.
* 2-Methylpropanoyl-CoA <=> [Dihydrolipoyllysine-residue (2-methylpropanoyl)transferase] S-(2-methylpropanoyl)dihydrolipoyllysine. 2-Methylpropanoyl-CoA + Enzyme N6-(dihydrolipoyl)lysine <=> CoA + [Dihydrolipoyllysine-residue (2-methylpropanoyl)transferase] S-(2-methylpropanoyl)dihydrolipoyllysine (R02662, EC 2.3.1.168). Catalysed by 2-oxoisovalerate dehydrogenase E2 component (dihydrolipoyl transacylase): I6G21_02490.
* 3-Fumarylpyruvate <=> Fumarate + Pyruvate. 3-Fumarylpyruvate + H2O <=> Fumarate + Pyruvate (R01085, EC 3.7.1.5). Catalysed by acylpyruvate hydrolase: I6G21_08760.
* Itaconate <=> Itaconyl-CoA. ATP + Itaconate + CoA <=> ADP + Orthophosphate + Itaconyl-CoA (R02404, EC 6.2.1.5). Catalysed by succinyl-CoA synthetase alpha subunit: sucD; succinyl-CoA synthetase beta subunit: sucC.
* D-Fructose 6-phosphate <=> D-Fructose 1,6-bisphosphate. Diphosphate + D-Fructose 6-phosphate <=> Orthophosphate + D-Fructose 1,6-bisphosphate (R00764, EC 2.7.1.90). Catalysed by ATP-dependent phosphofructokinase / diphosphate-dependent phosphofructokinase: I6G21_01545.
* GTP <=> Guanosine 3'-diphosphate 5'-triphosphate. ATP + GTP <=> AMP + Guanosine 3'-diphosphate 5'-triphosphate (R00429, EC 2.7.6.5). Catalysed by GTP diphosphokinase / guanosine-3',5'-bis(diphosphate) 3'-diphosphatase: I6G21_08865; GTP pyrophosphokinase: I6G21_03800.
* Guanosine 3'-diphosphate 5'-triphosphate <=> Guanosine 3',5'-bis(diphosphate). Guanosine 3'-diphosphate 5'-triphosphate + H2O <=> Guanosine 3',5'-bis(diphosphate) + Orthophosphate (R03409, EC 3.6.1.11, 3.6.1.40). Catalysed by exopolyphosphatase / guanosine-5'-triphosphate,3'-diphosphate pyrophosphatase: I6G21_01915, I6G21_06475.
* Guanosine 3',5'-bis(diphosphate) <=> GDP. Guanosine 3',5'-bis(diphosphate) + H2O <=> GDP + Diphosphate (R00336, EC 3.1.7.2). Catalysed by GTP diphosphokinase / guanosine-3',5'-bis(diphosphate) 3'-diphosphatase: I6G21_08865.
* GDP <=> GTP. GTP + Pyruvate <=> GDP + Phosphoenolpyruvate (R00430, EC 2.7.1.40). Catalysed by pyruvate kinase: pyk.
* GTP <=> 3',5'-Cyclic GMP. GTP <=> 3',5'-Cyclic GMP + Diphosphate (R00434, EC 4.6.1.1). Catalysed by adenylate cyclase: I6G21_06985.
* Guanine <=> GMP. GMP + Diphosphate <=> Guanine + 5-Phospho-alpha-D-ribose 1-diphosphate (R01229, EC 2.4.2.8). Catalysed by hypoxanthine phosphoribosyltransferase: hpt (I6G21_05525).
* Xanthine <=> Xanthosine 5'-phosphate. Xanthosine 5'-phosphate + Diphosphate <=> Xanthine + 5-Phospho-alpha-D-ribose 1-diphosphate (R02142, EC 2.4.2.8). Catalysed by hypoxanthine phosphoribosyltransferase: hpt.
* Xanthosine 5'-phosphate <=> Xanthosine. Xanthosine 5'-phosphate + H2O <=> Xanthosine + Orthophosphate (R02719, EC 3.1.3.5). Catalysed by 5'-nucleotidase: I6G21_02735; 5'-nucleotidase: I6G21_07700.
* Xanthosine <=> Xanthine. Xanthosine + Orthophosphate <=> Xanthine + alpha-D-Ribose 1-phosphate (R02297, EC 2.4.2.1). Catalysed by purine-nucleoside phosphorylase: I6G21_06925.
* dGTP <=> dGMP. dGTP + H2O <=> dGMP + Diphosphate (R01855, EC 3.6.1.-). Catalysed by XTP/dITP diphosphohydrolase: rdgB (I6G21_10480).
* dGTP <=> Deoxyguanosine. dGTP + H2O <=> Deoxyguanosine + Triphosphate (R01856, EC 3.1.5.1). Catalysed by dGTPase: I6G21_07085.
* Deoxyguanosine <=> dGMP. dGMP + H2O <=> Deoxyguanosine + Orthophosphate (R01968, EC 3.1.3.5). Catalysed by 5'-nucleotidase: I6G21_02735; 5'-nucleotidase: I6G21_07700.
* Deoxyguanosine <=> Guanine. Deoxyguanosine + Orthophosphate <=> Guanine + 2-Deoxy-D-ribose 1-phosphate (R01969, EC 2.4.2.1). Catalysed by purine-nucleoside phosphorylase: I6G21_06925.
* Dihydrofolate <=> Folate. Dihydrofolate + NAD+ <=> Folate + NADH + H+ (R02235, EC 1.5.1.3). Catalysed by dihydrofolate reductase: I6G21_01595.
* Folate <=> Tetrahydrofolate. Tetrahydrofolate + 2 NAD+ <=> Folate + 2 NADH + 2 H+ (R00937, EC 1.5.1.3). Catalysed by dihydrofolate reductase: I6G21_01595.
* Folinic acid <=> 5,10-Methenyltetrahydrofolate. ATP + Folinic acid + H+ <=> ADP + Orthophosphate + 5,10-Methenyltetrahydrofolate (R02301, EC 6.3.3.2). Catalysed by 5-formyltetrahydrofolate cyclo-ligase: I6G21_01015.
* Tetrahydrofolate <=> 10-Formyltetrahydrofolate. L-Methionyl-tRNA + 10-Formyltetrahydrofolate <=> Tetrahydrofolate + N-Formylmethionyl-tRNA (R03940, EC 2.1.2.9). Catalysed by methionyl-tRNA formyltransferase: fmt (I6G21_08485).
* Tetrahydrofolate <=> 5,10-Methenyltetrahydrofolate. 5'-Phosphoribosylglycinamide + 5,10-Methenyltetrahydrofolate + H2O <=> 5'-Phosphoribosyl-N-formylglycinamide + Tetrahydrofolate (R04326, EC 2.1.2.2). Catalysed by phosphoribosylglycinamide formyltransferase 1: I6G21_06335.
* Folate <=> Tetrahydrofolate. Tetrahydrofolate + 2 NADP+ <=> Folate + 2 NADPH + 2 H+ (R00940, EC 1.5.1.3). Catalysed by dihydrofolate reductase: I6G21_01595.
* Dihydrofolate <=> Folate. Dihydrofolate + NADP+ <=> Folate + NADPH + H+ (R02236, EC 1.5.1.3). Catalysed by dihydrofolate reductase: I6G21_01595.
* L-Methionine <=> Methanethiol. O-Acetyl-L-homoserine + Methanethiol <=> L-Methionine + Acetate (R00651, EC 2.5.1.49). Catalysed by O-acetylhomoserine (thiol)-lyase: I6G21_07035.
* Thiosulfate <=> Sulfite. Thiosulfate + Cyanide ion <=> Sulfite + Thiocyanate (R01931, EC 2.8.1.1). Catalysed by thiosulfate/3-mercaptopyruvate sulfurtransferase: I6G21_00785, I6G21_05020.
* Adenylyl sulfate <=> P1,P4-Bis(5'-adenosyl)tetraphosphate. Adenylyl sulfate + ATP <=> Sulfate + P1,P4-Bis(5'-adenosyl)tetraphosphate (R01618, EC 2.7.7.53). Catalysed by ATP adenylyltransferase: I6G21_08800.
* Adenosine <=> Adenine. Adenosine + Orthophosphate <=> Adenine + alpha-D-Ribose 1-phosphate (R01561, EC 2.4.2.1). Catalysed by purine-nucleoside phosphorylase: I6G21_06925; purine-nucleoside/S-methyl-5'-thioadenosine phosphorylase / adenosine deaminase: I6G21_07980.
* AMP <=> Adenine. AMP + Diphosphate <=> Adenine + 5-Phospho-alpha-D-ribose 1-diphosphate (R00190, EC 2.4.2.7). Catalysed by adenine phosphoribosyltransferase: I6G21_07530.
* P1,P4-Bis(5'-adenosyl)tetraphosphate <=> ADP. ADP + ATP <=> Orthophosphate + P1,P4-Bis(5'-adenosyl)tetraphosphate (R00126, EC 2.7.7.53). Catalysed by ATP adenylyltransferase: I6G21_08800.
* ATP <=> 3',5'-Cyclic AMP. ATP <=> 3',5'-Cyclic AMP + Diphosphate (R00089, EC 4.6.1.1). Catalysed by adenylate cyclase: I6G21_06985.
* dATP <=> dADP. dATP + Pyruvate <=> dADP + Phosphoenolpyruvate (R01138, EC 2.7.1.40). Catalysed by pyruvate kinase: pyk.
* dADP <=> dAMP. ATP + dAMP <=> ADP + dADP (R01547, EC 2.7.4.3). Catalysed by adenylate kinase: I6G21_01230.
* dAMP <=> Deoxyadenosine. dAMP + H2O <=> Deoxyadenosine + Orthophosphate (R02088, EC 3.1.3.5). Catalysed by 5'-nucleotidase: I6G21_02735; 5'-nucleotidase: I6G21_07700.
* Deoxyadenosine <=> Adenine. Deoxyadenosine + Orthophosphate <=> Adenine + 2-Deoxy-D-ribose 1-phosphate (R02557, EC 2.4.2.1). Catalysed by purine-nucleoside phosphorylase: I6G21_06925.
* Methanesulfonic acid <=> Sulfite. Methanesulfonic acid + Reduced FMN + Oxygen <=> FMN + Sulfite + H2O + Formaldehyde (R10206, EC 1.14.14.34, 1.14.14.5). Catalysed by FMN reductase: I6G21_04070; alkanesulfonate monooxygenase: I6G21_06385.
* 1-(5'-Phosphoribosyl)-5-amino-4-imidazolecarboxamide <=> 5-Amino-4-imidazolecarboxyamide. 1-(5'-Phosphoribosyl)-5-amino-4-imidazolecarboxamide + Diphosphate <=> 5-Amino-4-imidazolecarboxyamide + 5-Phospho-alpha-D-ribose 1-diphosphate (R04378, EC 2.4.2.7). Catalysed by adenine phosphoribosyltransferase: I6G21_07530.
* Hypoxanthine <=> Deoxyinosine. Deoxyinosine + Orthophosphate <=> Hypoxanthine + 2-Deoxy-D-ribose 1-phosphate (R02748, EC 2.4.2.1). Catalysed by purine-nucleoside phosphorylase: I6G21_06925.
* IMP <=> Hypoxanthine. IMP + Diphosphate <=> Hypoxanthine + 5-Phospho-alpha-D-ribose 1-diphosphate (R01132, EC 2.4.2.8). Catalysed by hypoxanthine phosphoribosyltransferase: hpt.
* IMP <=> GMP. IMP + Ammonia + NADP+ <=> GMP + NADPH + H+ (R01134, EC 1.7.1.7). Catalysed by GMP reductase: I6G21_00200.
* Dimethylallyl diphosphate <=> tRNA containing 6-isopentenyladenosine. Dimethylallyl diphosphate + tRNA adenine <=> Diphosphate + tRNA containing 6-isopentenyladenosine (R01122, EC 2.5.1.75). Catalysed by tRNA dimethylallyltransferase: miaA (I6G21_07365).
* 3-Methyl-2-oxobutanoic acid <=> L-Valine. L-Valine + Pyruvate <=> 3-Methyl-2-oxobutanoic acid + L-Alanine (R01215, EC 2.6.1.66). Catalysed by alanine-synthesizing transaminase: I6G21_00965.
* 3-Methyl-2-oxobutanoic acid <=> [Dihydrolipoyllysine-residue (2-methylpropanoyl)transferase] S-(2-methylpropanoyl)dihydrolipoyllysine. 3-Methyl-2-oxobutanoic acid + Enzyme N6-(lipoyl)lysine <=> [Dihydrolipoyllysine-residue (2-methylpropanoyl)transferase] S-(2-methylpropanoyl)dihydrolipoyllysine + CO2 (R01701, EC 1.2.4.4). Catalysed by 2-oxoisovalerate dehydrogenase E1 component subunit alpha: pdhA; 2-oxoisovalerate dehydrogenase E1 component subunit beta: I6G21_02495.
* 2-Oxobutanoate <=> 2-(alpha-Hydroxypropyl)thiamine diphosphate. 2-Oxobutanoate + Thiamin diphosphate <=> 2-(alpha-Hydroxypropyl)thiamine diphosphate + CO2 (R10996, EC 1.2.4.4). Catalysed by 2-oxoisovalerate dehydrogenase E1 component subunit alpha: pdhA; 2-oxoisovalerate dehydrogenase E1 component subunit beta: I6G21_02495.
* 2-(alpha-Hydroxypropyl)thiamine diphosphate <=> Enzyme N6-(S-propyldihydrolipoyl)lysine. 2-(alpha-Hydroxypropyl)thiamine diphosphate + Enzyme N6-(lipoyl)lysine <=> Enzyme N6-(S-propyldihydrolipoyl)lysine + Thiamin diphosphate (R10997, EC 1.2.4.4). Catalysed by 2-oxoisovalerate dehydrogenase E1 component subunit alpha: pdhA; 2-oxoisovalerate dehydrogenase E1 component subunit beta: I6G21_02495.
* (S)-3-Methyl-2-oxopentanoic acid <=> [Dihydrolipoyllysine-residue (2-methylpropanoyl)transferase] S-(2-methylbutanoyl)dihydrolipoyllysine. (S)-3-Methyl-2-oxopentanoic acid + Enzyme N6-(lipoyl)lysine <=> [Dihydrolipoyllysine-residue (2-methylpropanoyl)transferase] S-(2-methylbutanoyl)dihydrolipoyllysine + CO2 (R04225, EC 1.2.4.4). Catalysed by 2-oxoisovalerate dehydrogenase E1 component subunit alpha: pdhA; 2-oxoisovalerate dehydrogenase E1 component subunit beta: I6G21_02495.
* (S)-2-Methylbutanoyl-CoA <=> [Dihydrolipoyllysine-residue (2-methylpropanoyl)transferase] S-(2-methylbutanoyl)dihydrolipoyllysine. (S)-2-Methylbutanoyl-CoA + Enzyme N6-(dihydrolipoyl)lysine <=> CoA + [Dihydrolipoyllysine-residue (2-methylpropanoyl)transferase] S-(2-methylbutanoyl)dihydrolipoyllysine (R03174, EC 2.3.1.168). Catalysed by 2-oxoisovalerate dehydrogenase E2 component (dihydrolipoyl transacylase): I6G21_02490.
* D-Fructose <=> D-Fructose 6-phosphate. ATP + D-Fructose <=> ADP + D-Fructose 6-phosphate (R00760, EC 2.7.1.4). Catalysed by fructokinase: I6G21_03070.
* D-Fructose 1-phosphate <=> Glycerone phosphate. D-Fructose 1-phosphate <=> Glycerone phosphate + D-Glyceraldehyde (R02568, EC 4.1.2.13). Catalysed by fructose-bisphosphate aldolase, class II: fbaA.
* D-Fructose 1-phosphate <=> D-Fructose 1,6-bisphosphate. ATP + D-Fructose 1-phosphate <=> ADP + D-Fructose 1,6-bisphosphate (R13203, EC 2.7.1.56). Catalysed by 1-phosphofructokinase: I6G21_06080.
* D-Mannose <=> D-Mannose 6-phosphate. Protein N(pi)-phospho-L-histidine + D-Mannose <=> Protein histidine + D-Mannose 6-phosphate (R02630, EC 2.7.1.191). Catalysed by mannose PTS system EIIAB component: I6G21_04415; mannose PTS system EIIC component: I6G21_04410; mannose PTS system EIID component: manZ (I6G21_04405).
* D-Fructose <=> D-Fructose 1-phosphate. Protein N(pi)-phospho-L-histidine + D-Fructose <=> Protein histidine + D-Fructose 1-phosphate (R03232, EC 2.7.1.202). Catalysed by fructose PTS system EIIBC or EIIC component: I6G21_06090.
* beta-D-Glucose <=> beta-D-Glucose 6-phosphate. Polyphosphate + beta-D-Glucose <=> Polyphosphate + beta-D-Glucose 6-phosphate (R02187, EC 2.7.1.63). Catalysed by polyphosphate glucokinase: I6G21_08030.
* alpha-D-Glucose 6-phosphate <=> alpha-D-Glucose. Protein N(pi)-phospho-L-histidine + D-Glucose <=> Protein histidine + alpha-D-Glucose 6-phosphate (R02738, EC 2.7.1.199). Catalysed by sugar PTS system EIIA component: I6G21_04320.
* CTP <=> CMP. CTP + H2O <=> CMP + Diphosphate (R00515, EC 3.6.1.-). Catalysed by nucleoside triphosphate pyrophosphatase: maf (I6G21_06945).
* CMP <=> Cytidine. CMP + H2O <=> Cytidine + Orthophosphate (R00511, EC 3.1.3.5). Catalysed by 5'-nucleotidase: I6G21_02735; 5'-nucleotidase: I6G21_07700.
* Cytidine <=> Uridine. Cytidine + H2O <=> Uridine + Ammonia (R01878, EC 3.5.4.5). Catalysed by cytidine deaminase: I6G21_06440.
* CMP <=> Cytidine. ATP + Cytidine <=> ADP + CMP (R00513, EC 2.7.1.48). Catalysed by uridine kinase: udk (I6G21_02100).
* CMP <=> Cytidine. UTP + Cytidine <=> UDP + CMP (R00516). Catalysed by uridine kinase: udk.
* CMP <=> Cytidine. GTP + Cytidine <=> GDP + CMP (R00517, EC 2.7.1.48). Catalysed by uridine kinase: udk.
* CMP <=> Cytidine. dATP + Cytidine <=> dADP + CMP (R01548). Catalysed by uridine kinase: udk.
* CMP <=> Cytidine. dGTP + Cytidine <=> dGDP + CMP (R02091). Catalysed by uridine kinase: udk.
* CMP <=> Cytidine. dCTP + Cytidine <=> dCDP + CMP (R02371). Catalysed by uridine kinase: udk.
* CMP <=> Cytidine. dUTP + Cytidine <=> dUDP + CMP (R02372). Catalysed by uridine kinase: udk.
* CDP <=> CMP. ATP + CMP <=> ADP + CDP (R00512, EC 2.7.4.25). Catalysed by CMP/dCMP kinase: cmk (I6G21_07665).
* dCTP <=> dUTP. dCTP + H2O <=> dUTP + Ammonia (R02325, EC 3.5.4.13). Catalysed by dCTP deaminase: I6G21_02345.
* dUDP <=> dUMP. ATP + dUMP <=> ADP + dUDP (R02098, EC 2.7.4.9). Catalysed by dTMP kinase: tmk.
* L-Serine <=> Dehydroalanine. L-Serine <=> Dehydroalanine + H2O (R00590, EC 4.3.1.17). Catalysed by L-serine dehydratase: I6G21_01475.
* L-Serine <=> 5,10-Methylenetetrahydromethanopterin. L-Serine + 5,6,7,8-Tetrahydromethanopterin <=> 5,10-Methylenetetrahydromethanopterin + Glycine + H2O (R09099, EC 2.1.2.1). Catalysed by glycine hydroxymethyltransferase: I6G21_06355.
* Uroporphyrinogen I <=> Coproporphyrinogen I. Uroporphyrinogen I <=> Coproporphyrinogen I + 4 CO2 (R04972, EC 4.1.1.37). Catalysed by uroporphyrinogen decarboxylase: hemE.
* Heme <=> Heme O. Heme + H2O + trans,trans-Farnesyl diphosphate <=> Heme O + Diphosphate (R07411, EC 2.5.1.141). Catalysed by heme o synthase: I6G21_09485.
* Heme O <=> Heme A. Heme O + H2O + 2 Acceptor <=> Heme A + 2 Reduced acceptor (R07412, EC 1.17.99.9). Catalysed by heme a synthase: I6G21_09480.
* Hydroxyproline <=> L-1-Pyrroline-3-hydroxy-5-carboxylate. Hydroxyproline + NAD+ <=> L-1-Pyrroline-3-hydroxy-5-carboxylate + NADH + H+ (R03291, EC 1.5.1.2). Catalysed by pyrroline-5-carboxylate reductase: I6G21_01905.
* Hydroxyproline <=> L-1-Pyrroline-3-hydroxy-5-carboxylate. Hydroxyproline + NADP+ <=> L-1-Pyrroline-3-hydroxy-5-carboxylate + NADPH + H+ (R03293, EC 1.5.1.2). Catalysed by pyrroline-5-carboxylate reductase: I6G21_01905.
* alpha-D-Ribose 1-phosphate <=> D-Ribose 5-phosphate (R01057, EC 5.4.2.2). Catalysed by phosphoglucomutase: I6G21_02990.
* UMP <=> UTP. UTP + H2O <=> UMP + Diphosphate (R00662, EC 3.6.1.-). Catalysed by nucleoside triphosphate pyrophosphatase: maf.
* UMP <=> Uridine. UMP + H2O <=> Uridine + Orthophosphate (R00963, EC 3.1.3.5). Catalysed by 5'-nucleotidase: I6G21_02735; 5'-nucleotidase: I6G21_07700.
* UMP <=> Uracil. UMP + Diphosphate <=> Uracil + 5-Phospho-alpha-D-ribose 1-diphosphate (R00966, EC 2.4.2.9). Catalysed by uracil phosphoribosyltransferase: upp (I6G21_02665); pyrimidine operon attenuation protein / uracil phosphoribosyltransferase: pyrR (I6G21_08960).
* UMP <=> Uridine. UTP + Uridine <=> UDP + UMP (R00967). Catalysed by uridine kinase: udk.
* UMP <=> Uridine. GTP + Uridine <=> GDP + UMP (R00968, EC 2.7.1.48). Catalysed by uridine kinase: udk.
* UMP <=> Uridine. ITP + Uridine <=> IDP + UMP (R00970). Catalysed by uridine kinase: udk.
* UMP <=> Uridine. dGTP + Uridine <=> dGDP + UMP (R01880). Catalysed by uridine kinase: udk.
* UMP <=> Uridine. dTTP + Uridine <=> dTDP + UMP (R02097). Catalysed by uridine kinase: udk.
* UMP <=> Uridine. dCTP + Uridine <=> dCDP + UMP (R02327). Catalysed by uridine kinase: udk.
* UMP <=> Uridine. dUTP + Uridine <=> dUDP + UMP (R02332). Catalysed by uridine kinase: udk.

The pathway described above: Metabolic pathways - Rothia kristinae
KEGG pathway rkr01100
